L-methionine biosynthesis I in an organism or community that the file does not name
Subsystem of GCA_000012845.1 (dienerlab/2026_strain_course), a genome-scale metabolic model of an organism or community that the file does not name. It holds 20 reactions and 8 genes.

1. Succinyl-CoA:L-homoserine O-succinyltransferase, EC 2.3.1.46
   Succinyl-CoA + L-Homoserine => CoA + O-Succinyl-L-homoserine  (cytosol)
   Genes: CP000140_1_1513

2. O-Succinyl-L-homoserine succinate-lyase (adding cysteine), EC 2.5.1.48
   H+ + Succinate + Cystathionine <=> L-Cysteine + O-Succinyl-L-homoserine  (cytosol)
   Genes: CP000140_1_2579 or CP000140_1_3805

3. L-Cysteine hydrogen-sulfide-lyase (deaminating; pyruvate-forming), EC 4.4.1.13
   H2O + L-Cysteine => Pyruvate + H+ + NH3 + H2S  (cytosol)
   Genes: CP000140_1_1146 or CP000140_1_2111 or CP000140_1_2579 or CP000140_1_3805 or CP000140_1_985 or CP000140_1_997

4. L-Cystine L-Cysteine-lyase (deaminating), EC 4.4.1.13
   H2O + L-Cystine <=> Pyruvate + NH3 + Thiocysteine  (cytosol)
   Genes: CP000140_1_1146 or CP000140_1_2111 or CP000140_1_2579 or CP000140_1_3805 or CP000140_1_985 or CP000140_1_997

5. O4-succinyl-L-homoserine:hydrogen sulfide S-(3-amino-3-carboxypropyl)transferase, EC 2.5.1.48
   H2S + O-Succinyl-L-homoserine <=> Homocysteine + Succinate  (cytosol)
   Genes: CP000140_1_2579 or CP000140_1_3805

6. O4-succinyl-L-homoserine:L-selenocysteine Se-(3-amino-3-carboxypropyl)transferase, EC 2.5.1.48
   Selenocysteine + O-Succinylhomoserine <=> H+ + Succinate + Selenocystathionine  (cytosol)
   Genes: CP000140_1_2579 or CP000140_1_3805

7. O-Succinyl-L-homoserine succinate-lyase (adding cysteine), EC 2.5.1.48
   L-Cysteine + O-Succinyl-L-homoserine <=> H+ + Succinate + (2R)-2-azaniumyl-4-{[(2R)-2-azaniumyl-2-carboxylatoethyl]sulfanyl}butanoate  (cytosol)
   Genes: CP000140_1_2579 or CP000140_1_3805

8. L-cystathionine L-homocysteine-lyase (deaminating; pyruvate-forming), EC 4.4.1.13
   H2O + (2R)-2-azaniumyl-4-{[(2R)-2-azaniumyl-2-carboxylatoethyl]sulfanyl}butanoate => Pyruvate + NH3 + Homocysteine  (cytosol)
   Genes: CP000140_1_2111 or CP000140_1_2579 or CP000140_1_3805 or CP000140_1_997

9. 5-Methyltetrahydrofolate:L-homocysteine S-methyltransferase, EC 2.1.1.13
   Homocysteine + 5-Methyltetrahydrofolate => L-Methionine + Tetrahydrofolate  (cytosol)
   Genes: CP000140_1_414

10. 5-Methyltetrahydropteroyltri-L-glutamate:L-homocysteine S-methyltransferase, EC 2.1.1.14
   Homocysteine + 5-Methyltetrahydropteroyltri-L-glutamate => L-Methionine + Tetrahydropteroyltri-L-glutamate  (cytosol)

11. 5-methyltetrahydropteroyltri-L-glutamate:L-selenohomocysteine Se-methyltransferase, EC 2.1.1.13
   5-Methyltetrahydropteroyltri-L-glutamate + Selenohomocysteine <=> Tetrahydropteroyltri-L-glutamate + Selenomethionine  (cytosol)
   Genes: CP000140_1_414

12. Selenocystathionine L-homocysteine-lyase (deaminating), EC 4.4.1.13
   H2O + Selenocystathionine => Pyruvate + NH3 + Selenohomocysteine  (cytosol)
   Genes: CP000140_1_2111 or CP000140_1_2579 or CP000140_1_3805 or CP000140_1_997

13. O-Acetylhomoserine succinate-lyase (adding cysteine), EC 2.5.1.48
   Selenocysteine + O-Acetylhomoserine <=> H+ + Acetate + Selenocystathionine  (cytosol)
   Genes: CP000140_1_2579 or CP000140_1_3805

14. O-Acetyl-L-homoserine succinate-lyase (adding cysteine), EC 2.5.1.48
   O-Acetyl-L-homoserine + L-Cysteine <=> H+ + Acetate + Cystathionine  (cytosol)
   Genes: CP000140_1_2579 or CP000140_1_3805

15. Cystathionine L-homocysteine-lyase (deaminating), EC 4.4.1.13
   H2O + Cystathionine => Pyruvate + NH3 + Homocysteine  (cytosol)
   Genes: CP000140_1_2111 or CP000140_1_2579 or CP000140_1_3805 or CP000140_1_997

16. O-phosphorylhomoserine:selenocysteine Se-(3-amino-3-carboxypropyl)transferase, EC 2.5.1.48
   Selenocysteine + O-Phosphorylhomoserine <=> H+ + Phosphate + Selenocystathionine  (cytosol)
   Genes: CP000140_1_2579 or CP000140_1_3805

17. O-succinylhomoserine lyase (methanethiol), EC 2.5.1.48
   MTTL + O-Succinyl-L-homoserine => H+ + L-Methionine + Succinate  (cytosol)
   Genes: CP000140_1_2579 or CP000140_1_3805

18. S-Alkyl-L-cysteine alkylthiol-lyase (deaminating), EC 4.4.1.13
   H+ + H2O + S-Alkyl-L-cysteine => Pyruvate + NH3 + Alkyl thiol  (cytosol)
   Genes: CP000140_1_2111 or CP000140_1_2579 or CP000140_1_3805 or CP000140_1_997

19. RS-CH2-CH(NH3+)COO- thiol-lyase (deaminating), EC 4.4.1.13
   H+ + H2O + S-Aryl-L-cysteine => Pyruvate + NH3 + RSH  (cytosol)
   Genes: CP000140_1_2111 or CP000140_1_2579 or CP000140_1_3805 or CP000140_1_997

20. O-phosphorylhomoserine:selenocysteine Se-(3-amino-3-carboxypropyl)transferase, EC 2.5.1.48
   O-Phospho-L-homoserine + Selenocysteine => Phosphate + Selenocystathionine  (cytosol)
   Genes: CP000140_1_2579 or CP000140_1_3805